182082.4 (emmamglass/ProbioticsAndWomensHealth): Terpenoid backbone biosynthesis
Organism: Chlamydia pneumoniae TW-183
10 reactions and 9 genes.
The model file names no subsystems; reactions are grouped by the subsystem or pathway that their identifiers have in BiGG, VMH, KEGG or MetaCyc, so a group may be only a fragment of its pathway.
The model names genes by KEGG entries, such as cpn:CPn0373. These are probably homologs, not this organism's own genes.

1. (E)-4-hydroxy-3-methylbut-2-en-1-yl-diphosphate:oxidized ferredoxin, EC 1.17.7.1
   2-C-methyl-D-erythritol2-4-cyclodiphosphate + 2 Reducedferredoxin + 2 H+ <=> 2 Oxidizedferredoxin + H2O + 1-Hydroxy-2-methyl-2-butenyl 4-diphosphate  (cytosol)
   Genes: cpn:CPn0373 or azz:DEW08_08080

2. (E)-4-hydroxy-3-methylbut-2-en-1-yl diphosphate reductase, EC 1.17.1.2
   1-Hydroxy-2-methyl-2-butenyl 4-diphosphate + NADH + H+ => DMAPP + H2O + NAD  (cytosol)
   Genes: cpn:CPn1017 or sth:STH1670

3. (2E,6E)-farnesyl diphosphate synthetase, EC 2.5.1.1
   Isopentenyldiphosphate + DMAPP => PPi + H+ + Geranyldiphosphate  (cytosol)
   Genes: cpn:CPn0748

4. (2E,6E)-farnesyl diphosphate synthase, EC 2.5.1.10
   Geranyldiphosphate + Isopentenyldiphosphate => Farnesyldiphosphate + PPi + H+  (cytosol)
   Genes: cpn:CPn0748

5. Trans,Trans-Farnesyl-Diphosphate:Isopentenyl-Diphosphate Farnesyltranstransferase, EC 2.5.1.29
   Isopentenyldiphosphate + Farnesyldiphosphate => Geranylgeranyl diphosphate + PPi + H+  (cytosol)
   Genes: cpn:CPn0748

6. (E)-4-hydroxy-3-methylbut-2-en-1-yl diphosphate reductase, EC 1.17.1.2
   NADPH + H+ + 1-Hydroxy-2-methyl-2-butenyl 4-diphosphate => NADP + Isopentenyldiphosphate + H2O  (cytosol)
   Genes: cpn:CPn1017 or sth:STH1670

7. Di-Trans,Poly-Cis-Decaprenyl-Diphosphate:Isopentenyl-Diphosphate, EC 2.5.1.31
   trans,trans,cis-Geranylgeranyl diphosphate + 7 Isopentenyldiphosphate => Bactoprenyl diphosphate + 7 PPi + 7 H+  (cytosol)
   Genes: cpa:CP_0183

8. 1-Deoxy-D-xylulose-5-phosphate isomeroreductase, EC 1.1.1.267
   2-C-methyl-D-erythritol4-phosphate + NADP <=> 1-deoxy-D-xylulose5-phosphate + NADPH + H+  (cytosol)
   Genes: cpt:CpB0352

9. Cdp-Me Kinase, EC 2.7.1.148
   4--cytidine5-diphospho-2-C-methyl-D-erythritol + ATP <=> 2-phospho-4--cytidine5-diphospho-2-C-methyl-D-erythritol + ADP + H+  (cytosol)
   Genes: cpt:CpB0992

10. 2-C-methyl-D-erythritol 2,4-cyclodiphosphate synthase, EC 4.6.1.12
   CMP + 2-C-methyl-D-erythritol2-4-cyclodiphosphate => 2-phospho-4--cytidine5-diphospho-2-C-methyl-D-erythritol  (cytosol)
   Genes: cpt:CpB0568

Genes: cpn:CPn1017, sth:STH1670, cpn:CPn0373, azz:DEW08_08080, cpt:CpB0352, cpt:CpB0992, cpa:CP_0183, cpt:CpB0568, cpn:CPn0748